One subsystem of Result_M_barkeri_iMG746 (ankueken/SCC), a genome-scale metabolic model of an organism or community that the file does not name: 40 reactions and 126 genes.

- ADP [cytosol] + 4 H [extracellular space] + Phosphate [cytosol] => ATP [cytosol] + H2O [cytosol] + 3 H [cytosol]. ATP synthase four protons for one ATP (EC 3.6.3.14), encoded by Mbar_A0384 and Mbar_A0385 and Mbar_A0389 and (Mbar_A0391 or Mbar_A0379) and Mbar_A0386 and (Mbar_A0378 or Mbar_A0390) and Mbar_A0387 and Mbar_A0392 and Mbar_A0388.
- ATP [cytosol] + H2O [cytosol] + 3 H [cytosol] => ADP [cytosol] + 4 H [extracellular space] + Phosphate [cytosol]. ATP synthase four protons for one ATP (EC 3.6.3.14), encoded by Mbar_A0384 and Mbar_A0385 and Mbar_A0389 and (Mbar_A0391 or Mbar_A0379) and Mbar_A0386 and (Mbar_A0378 or Mbar_A0390) and Mbar_A0387 and Mbar_A0392 and Mbar_A0388.
- Acetate + ATP => Acetyl-phosphate + ADP in the cytosol. acetate kinase (EC 2.7.2.1, 2.7.2.15), encoded by Mbar_A1820.
- Acetyl-phosphate + ADP => Acetate + ATP in the cytosol. acetate kinase (EC 2.7.2.1, 2.7.2.15), encoded by Mbar_A1820.
- Acetyl-phosphate + Coenzyme-A => Acetyl-CoA + Phosphate in the cytosol. phosphotransacetylase (EC 2.3.1.8), encoded by Mbar_A1821.
- Acetyl-CoA + 2 ferredoxin-oxidized-24Fe-4S + H2O + tetrahydrosarcinapterin => CO2 + Coenzyme-A + 2 ferredoxin-reduced-24Fe-4S + 2 H + N5-methyl-tetrahydrosarcinapterin in the cytosol. carbon monoxide dehydrogenase acetyl CoA synthase, encoded by (Mbar_A0204 or Mbar_A0434) and (Mbar_A0203 or Mbar_A0433) and (Mbar_A0202 or Mbar_A0432) and (Mbar_A0200 or Mbar_A0430) and (Mbar_A0199 or Mbar_A0429) and (Mbar_A3525 or Mbar_A3717) and Mbar_A3526.
- CO2 + Coenzyme-A + 2 ferredoxin-reduced-24Fe-4S + 2 H + N5-methyl-tetrahydrosarcinapterin => Acetyl-CoA + 2 ferredoxin-oxidized-24Fe-4S + H2O + tetrahydrosarcinapterin in the cytosol. carbon monoxide dehydrogenase acetyl CoA synthase, encoded by (Mbar_A0204 or Mbar_A0434) and (Mbar_A0203 or Mbar_A0433) and (Mbar_A0202 or Mbar_A0432) and (Mbar_A0200 or Mbar_A0430) and (Mbar_A0199 or Mbar_A0429) and (Mbar_A3525 or Mbar_A3717) and Mbar_A3526.
- Acetyl-CoA + Phosphate => Acetyl-phosphate + Coenzyme-A in the cytosol. phosphotransacetylase (EC 2.3.1.8), encoded by Mbar_A1821.
- Carbon-monoxide + 2 ferredoxin-oxidized-24Fe-4S + H2O => CO2 + 2 ferredoxin-reduced-24Fe-4S + 2 H in the cytosol. carbon monoxide dehydrogenase acetyl CoA synthase 2, encoded by (Mbar_A0204 or Mbar_A0434) and (Mbar_A0203 or Mbar_A0433) and (Mbar_A0202 or Mbar_A0432) and (Mbar_A0200 or Mbar_A0430) and (Mbar_A0199 or Mbar_A0429) and (Mbar_A3525 or Mbar_A3717) and Mbar_A3526.
- 2 ferredoxin-reduced-24Fe-4S [cytosol] + 4 H [cytosol] => 2 ferredoxin-oxidized-24Fe-4S [cytosol] + H2 [cytosol] + 2 H [extracellular space]. Ech Hydrogenase, encoded by Mbar_A0152 and Mbar_A0151 and (Mbar_A0150 or Mbar_A2455) and Mbar_A0149 and Mbar_A0148 and Mbar_A0147.
- 2 ferredoxin-oxidized-24Fe-4S [cytosol] + H2 [cytosol] + 2 H [extracellular space] => 2 ferredoxin-reduced-24Fe-4S [cytosol] + 4 H [cytosol]. Ech Hydrogenase, encoded by Mbar_A0152 and Mbar_A0151 and (Mbar_A0150 or Mbar_A2455) and Mbar_A0149 and Mbar_A0148 and Mbar_A0147.
- CO2 + 2 ferredoxin-reduced-24Fe-4S + H + methanofuran-b => 2 ferredoxin-oxidized-24Fe-4S + formylmethanofuran-b + H2O in the cytosol. formylmethanofuran dehydrogenase b, encoded by Mbar_A1287 and Mbar_A1288 and Mbar_A1289 and Mbar_A1290 and Mbar_A1291 and Mbar_A1292 and Mbar_A2923 and (Mbar_A2922 or Mbar_A1763 or Mbar_A1560) and Mbar_A1762 and Mbar_A2588 and Mbar_A2921 and Mbar_A0795.
- 2 ferredoxin-oxidized-24Fe-4S + formylmethanofuran-b + H2O => CO2 + 2 ferredoxin-reduced-24Fe-4S + H + methanofuran-b in the cytosol. formylmethanofuran dehydrogenase b, encoded by Mbar_A1287 and Mbar_A1288 and Mbar_A1289 and Mbar_A1290 and Mbar_A1291 and Mbar_A1292 and Mbar_A2923 and (Mbar_A2922 or Mbar_A1763 or Mbar_A1560) and Mbar_A1762 and Mbar_A2588 and Mbar_A2921 and Mbar_A0795.
- coenzyme-ferredoxin-420-2-oxidized + 4 ferredoxin-reduced-24Fe-4S + 5 H + heterodisulfide => coenzyme-b + coenzyme-m + coenzyme-ferredoxin-420-2-reduced + 4 ferredoxin-oxidized-24Fe-4S in the cytosol. Cytosolic Heterodisulphide reductase, encoded by (Mbar_A1952 or Mbar_A2589) and (Mbar_A1954 or Mbar_A0639) and (Mbar_A1953 or Mbar_A0640) and Mbar_A2588.
- coenzyme-b + methylcoenzyme-m => methane + heterodisulfide in the cytosol. Methyl coenzyme M reductase, encoded by Mbar_A0893 and Mbar_A0894 and Mbar_A0895 and Mbar_A0896 and Mbar_A0897.
- 2 H [cytosol] + heterodisulfide [cytosol] + methanophenazine-reduced [cytosol] => coenzyme-b [cytosol] + coenzyme-m [cytosol] + 2 H [extracellular space] + methanophenazine-oxidized [cytosol]. Heterodisulphide reductase, encoded by Mbar_A1599 and Mbar_A1598.
- coenzyme-b + coenzyme-m + Dimethyl-sulfide => methane + Methanethiol + heterodisulfide in the cytosol. Methylthiol: coenzyme M methyltransferase, encoded by Mbar_A3585 and Mbar_A3584.
- coenzyme-m + Co-Methyl-Co-5-hydroxybenzimidazolylcobamide => H + methylcoenzyme-m + 5-Hydroxybenzimidazolylcob(I)amide reduced coblat in the cytosol. Co-methyl-Co-5-hydroxybenzimidazolylcob(I)amide: coenzyme M methyltransferase, encoded by (Mbar_A1054 or Mbar_A3639) or (Mbar_A0841 or Mbar_A1688) or (Mbar_A1258 or Mbar_A0410 or Mbar_A1713 or Mbar_A2073) or Mbar_A3585.
- H + trimethylamine + 5-Hydroxybenzimidazolylcob(I)amide reduced coblat => dimethylamine + Co-Methyl-Co-5-hydroxybenzimidazolylcobamide in the cytosol. Trimethylamine methyltransferase (EC 2.1.1.247, 2.1.1.250), encoded by ((Mbar_A1054 or Mbar_A3639) and Mbar_A1502 and Mbar_A1503) or ((Mbar_A0841 or Mbar_A1688) and Mbar_A1502 and Mbar_A1503).
- dimethylamine + H + 5-Hydroxybenzimidazolylcob(I)amide reduced coblat => monomethylamine + Co-Methyl-Co-5-hydroxybenzimidazolylcobamide in the cytosol. Dimethylamine methyltransferase (EC 2.1.1.247, 2.1.1.249), encoded by (Mbar_A0841 or Mbar_A1688) and (Mbar_A1506 or Mbar_A3605) and (Mbar_A1501 or Mbar_A3604).
- tetrahydrosarcinapterin [cytosol] + 2 Sodium [extracellular space] + Co-Methyl-Co-5-hydroxybenzimidazolylcobamide [cytosol] => H [cytosol] + N5-methyl-tetrahydrosarcinapterin [cytosol] + 2 Sodium [cytosol] + 5-Hydroxybenzimidazolylcob(I)amide reduced coblat [cytosol]. Methyl-H4SPT: coenzyme M methyltransferase, encoded by (Mbar_A1258 or Mbar_A0410 or Mbar_A1713 or Mbar_A2073) and Mbar_A1259 and Mbar_A1260 and Mbar_A1261 and Mbar_A1262 and Mbar_A1257 and Mbar_A1256 and (Mbar_A1255 or Mbar_A2072).
- H + monomethylamine + 5-Hydroxybenzimidazolylcob(I)amide reduced coblat => Ammonium + Co-Methyl-Co-5-hydroxybenzimidazolylcobamide in the cytosol. Monomethylamine methyltransferase (EC 2.1.1.247, 2.1.1.248), encoded by (Mbar_A0841 or Mbar_A1688) and (Mbar_A0843 or Mbar_A0846 or Mbar_A3633) and (Mbar_A0842 or Mbar_A0845 or Mbar_A3634).
- H [cytosol] + N5-methyl-tetrahydrosarcinapterin [cytosol] + 2 Sodium [cytosol] + 5-Hydroxybenzimidazolylcob(I)amide reduced coblat [cytosol] => tetrahydrosarcinapterin [cytosol] + 2 Sodium [extracellular space] + Co-Methyl-Co-5-hydroxybenzimidazolylcobamide [cytosol]. Methyl-H4SPT: coenzyme M methyltransferase, encoded by (Mbar_A1258 or Mbar_A0410 or Mbar_A1713 or Mbar_A2073) and Mbar_A1259 and Mbar_A1260 and Mbar_A1261 and Mbar_A1262 and Mbar_A1257 and Mbar_A1256 and (Mbar_A1255 or Mbar_A2072).
- formylmethanofuran-b + tetrahydrosarcinapterin + H => formyltetrahydrosarcinapterin + methanofuran-b in the cytosol. formylmethanofuranH4SPT N formyltransferase b, encoded by Mbar_A0980.
- formyltetrahydrosarcinapterin + methanofuran-b => formylmethanofuran-b + tetrahydrosarcinapterin + H in the cytosol. formylmethanofuranH4SPT N formyltransferase b, encoded by Mbar_A0980.
- Formaldehyde + tetrahydrosarcinapterin => H2O + N5-N10-methylene-5-6-7-8-tetrahydrosarcinapterin in the cytosol. N5,N10-methylene-5,6,7,8-tetrahydromethanopterin synthesis (formaldehyde), encoded by Mbar_A2060.
- coenzyme-ferredoxin-420-2-oxidized + 2 H + N5-N10-methylene-5-6-7-8-tetrahydrosarcinapterin => coenzyme-ferredoxin-420-2-reduced + methenyl-tetrahydrosarcinapterin in the cytosol. coenzyme F420 dependent N 5 N 10 methenyltetrahydrosarcinapterin dehydrogenase, encoded by Mbar_A1095.
- coenzyme-ferredoxin-420-2-reduced [cytosol] + H [cytosol] + methanophenazine-oxidized [cytosol] => coenzyme-ferredoxin-420-2-oxidized [cytosol] + 2 H [extracellular space] + methanophenazine-reduced [cytosol]. F420 Deydrogenase, encoded by Mbar_A3412 and Mbar_A3411 and Mbar_A3410 and Mbar_A3409 and Mbar_A0255 and Mbar_A3408 and Mbar_A3407 and (Mbar_A3406 and Mbar_A3405) and Mbar_A3404 and Mbar_A3403 and Mbar_A3402 and Mbar_A3401 and Mbar_A3400.
- coenzyme-ferredoxin-420-2-oxidized + H + N5-methyl-tetrahydrosarcinapterin => coenzyme-ferredoxin-420-2-reduced + N5-N10-methylene-5-6-7-8-tetrahydrosarcinapterin in the cytosol. coenzyme F420 dependent N 5 N 10 methenyltetrahydrosarcinapterin reductase, encoded by Mbar_A0254.
- coenzyme-ferredoxin-420-2-reduced + methenyl-tetrahydrosarcinapterin => coenzyme-ferredoxin-420-2-oxidized + 2 H + N5-N10-methylene-5-6-7-8-tetrahydrosarcinapterin in the cytosol. coenzyme F420 dependent N 5 N 10 methenyltetrahydrosarcinapterin dehydrogenase, encoded by Mbar_A1095.
- coenzyme-ferredoxin-420-2-oxidized + H2 + H => coenzyme-ferredoxin-420-2-reduced in the cytosol. F420 Reducing Hydrogenase, encoded by Mbar_A0452 and Mbar_A0449 and Mbar_A0451 and Mbar_A0450.
- coenzyme-ferredoxin-420-2-reduced + N5-N10-methylene-5-6-7-8-tetrahydrosarcinapterin => coenzyme-ferredoxin-420-2-oxidized + H + N5-methyl-tetrahydrosarcinapterin in the cytosol. coenzyme F420 dependent N 5 N 10 methenyltetrahydrosarcinapterin reductase, encoded by Mbar_A0254.
- coenzyme-ferredoxin-420-2-reduced => coenzyme-ferredoxin-420-2-oxidized + H2 + H in the cytosol. F420 Reducing Hydrogenase, encoded by Mbar_A0452 and Mbar_A0449 and Mbar_A0451 and Mbar_A0450.
- 2 H [extracellular space] + methanophenazine-reduced [cytosol] => H2 [extracellular space] + 2 H [cytosol] + methanophenazine-oxidized [cytosol]. F420 nonreducing Hydrogenase, encoded by (Mbar_A1839 or Mbar_A1845) and (Mbar_A1841 or Mbar_A1847) and (Mbar_A1840 or Mbar_A1846).
- H2 [extracellular space] + 2 H [cytosol] + methanophenazine-oxidized [cytosol] => 2 H [extracellular space] + methanophenazine-reduced [cytosol]. F420 nonreducing Hydrogenase, encoded by (Mbar_A1839 or Mbar_A1845) and (Mbar_A1841 or Mbar_A1847) and (Mbar_A1840 or Mbar_A1846).
- H2O + methenyl-tetrahydrosarcinapterin => formyltetrahydrosarcinapterin + H in the cytosol. Methenyl H4SPt cyclohydrolase, encoded by Mbar_A2233.
- formyltetrahydrosarcinapterin + H => H2O + methenyl-tetrahydrosarcinapterin in the cytosol. Methenyl H4SPt cyclohydrolase, encoded by Mbar_A2233.
- H + Methanol + 5-Hydroxybenzimidazolylcob(I)amide reduced coblat => H2O + Co-Methyl-Co-5-hydroxybenzimidazolylcobamide in the cytosol. methanol:5-hydroxybenzimidazolylcobamide Co-methyltransferase (EC 2.1.1.246, 2.1.1.90), encoded by (Mbar_A0741 or Mbar_A1064 or Mbar_A3638) and (Mbar_A0740 or Mbar_A1063 or Mbar_A3637) and (Mbar_A1054 or Mbar_A3639).
- Methanol + Nicotinamide-adenine-dinucleotide-phosphate => Formaldehyde + H + Nicotinamide-adenine-dinucleotide-phosphate-reduced in the cytosol. alcohol dehydrogenase (methanol), encoded by Mbar_A0771.
- Formaldehyde + H + Nicotinamide-adenine-dinucleotide-phosphate-reduced => Methanol + Nicotinamide-adenine-dinucleotide-phosphate in the cytosol. alcohol dehydrogenase (methanol), encoded by Mbar_A0771.

Genes: Mbar_A1820, Mbar_A0384, Mbar_A0385, Mbar_A0389, Mbar_A0391, Mbar_A0379, Mbar_A0386, Mbar_A0378, Mbar_A0390, Mbar_A0387, Mbar_A0392, Mbar_A0388, Mbar_A0204, Mbar_A0434, Mbar_A0203, Mbar_A0433, Mbar_A0202, Mbar_A0432, Mbar_A0200, Mbar_A0430, Mbar_A0199, Mbar_A0429, Mbar_A3525, Mbar_A3717, Mbar_A3526, Mbar_A0152, Mbar_A0151, Mbar_A0150, Mbar_A2455, Mbar_A0149, Mbar_A0148, Mbar_A0147, Mbar_A3412, Mbar_A3411, Mbar_A3410, Mbar_A3409, Mbar_A0255, Mbar_A3408, Mbar_A3407, Mbar_A3406, Mbar_A3405, Mbar_A3404, Mbar_A3403, Mbar_A3402, Mbar_A3401, Mbar_A3400, Mbar_A1095, Mbar_A0254, Mbar_A1839, Mbar_A1845, Mbar_A1841, Mbar_A1847, Mbar_A1840, Mbar_A1846, Mbar_A0452, Mbar_A0449, Mbar_A0451, Mbar_A0450, Mbar_A1287, Mbar_A1288, Mbar_A1289, Mbar_A1290, Mbar_A1291, Mbar_A1292, Mbar_A2923, Mbar_A2922, Mbar_A1763, Mbar_A1560, Mbar_A1762, Mbar_A2588, Mbar_A2921, Mbar_A0795, Mbar_A0980, Mbar_A1599, Mbar_A1598, Mbar_A0893, Mbar_A0894, Mbar_A0895, Mbar_A0896, Mbar_A0897, Mbar_A2233, Mbar_A1821, Mbar_A0771, Mbar_A1054, Mbar_A3639, Mbar_A1502, Mbar_A1503, Mbar_A0841, Mbar_A1688, Mbar_A1506, Mbar_A3605, Mbar_A1501, Mbar_A3604, Mbar_A0843, Mbar_A0846, Mbar_A3633, Mbar_A0842, Mbar_A0845, Mbar_A3634, Mbar_A3585, Mbar_A3584, Mbar_A1258, Mbar_A0410, Mbar_A1713, Mbar_A2073, Mbar_A1259, Mbar_A1260, Mbar_A1261, Mbar_A1262, Mbar_A1257, Mbar_A1256, Mbar_A1255, Mbar_A2072, Mbar_A0741, Mbar_A1064, Mbar_A3638, Mbar_A0740, Mbar_A1063, Mbar_A3637, Mbar_A2060, Mbar_A1952, Mbar_A2589, Mbar_A1954, Mbar_A0639, Mbar_A1953, Mbar_A0640

Subsystem: Methanogenesis